beta-Alanine metabolism in Adlercreutzia equolifaciens (metagenomic species pangenome msp_0396)
Subsystem of Gut microbiome atlas model msp_0396, a genome-scale metabolic model of Adlercreutzia equolifaciens (metagenomic species pangenome msp_0396). It holds 5 reactions.
The model file names no subsystems; reactions are grouped by the subsystem or pathway that their identifiers have in BiGG, VMH, KEGG or MetaCyc, so a group may be only a fragment of its pathway.

reaction | equation | compartment | EC | gene rule | PMID
L-Aspartate 1-carboxy-lyase | L-Aspartate + H+ -> CO2 + beta-Alanine | cytosol | 4.1.1.11, 4.1.1.15 | - | -
(R)-Pantoate:beta-alanine ligase (AMP-forming) | ATP + beta-Alanine + Pantoate -> PPi + AMP + PAN | cytosol | 6.3.2.1 | - | -
beta-Aminopropion aldehyde:NAD+ oxidoreductase | H2O + NAD + 3-Aminopropanal -> NADH + 2 H+ + beta-Alanine | cytosol | 1.2.1.3 | - | -
3-Hydroxypropionyl-CoA hydro-lyase | 3-Hydroxypropanoyl-CoA <-> H2O + Acrylyl-CoA | cytosol | 4.2.1.17 | - | -
Propanoyl-CoA:(acceptor) 2,3-oxidoreductase | Acrylyl-CoA + FADH2 -> FAD + Propionyl-CoA | cytosol | 1.3.99.3 | - | -